Calvin-Benson-Basshamcycle in an organism or community that the file does not name
Subsystem of PlantCoreMetabolism v2.1.0 (corihart/Thesis_code), a genome-scale metabolic model of an organism or community that the file does not name. It holds 18 reactions.

1. F16ALDOLASE-RXN:Fructose-bisphosphate aldolase, EC 4.1.2.13
   FRUCTOSE-16-DIPHOSPHATE + 0.12 H+ <=> DIHYDROXY-ACETONE-PHOSPHATE + Glyceraldehyde3-phosphate  (plastid)

2. TRIOSEPISOMERIZATION-RXN:Triosephosphate isomerase, EC 5.3.1.1
   Glyceraldehyde3-phosphate <=> DIHYDROXY-ACETONE-PHOSPHATE  (plastid)

3. SEDOBISALDOL-RXN:NIL, EC 4.1.2.-
   ERYTHROSE-4P + DIHYDROXY-ACETONE-PHOSPHATE => D-SEDOHEPTULOSE-1-7-P2  (plastid)

4. SEDOHEPTULOSE-BISPHOSPHATASE-RXN:Sedoheptulose-bisphosphatase, EC 3.1.3.37
   H2O + D-SEDOHEPTULOSE-1-7-P2 => D-SEDOHEPTULOSE-7-P + Pi  (plastid)

5. 1TRANSKETO-RXN:Transketolase, EC 2.2.1.1
   Glyceraldehyde3-phosphate + D-SEDOHEPTULOSE-7-P <=> RIBOSE_5P + XYLULOSE-5-PHOSPHATE  (plastid)

6. RIB5PISOM-RXN:Ribose 5-phosphate epimerase, EC 5.3.1.6
   RIBOSE_5P <=> RIBULOSE-5P  (plastid)

7. RIBULP3EPIM-RXN:ribulose phosphate 3-epimerase, EC 5.1.3.1
   RIBULOSE-5P <=> XYLULOSE-5-PHOSPHATE  (plastid)

8. 2TRANSKETO-RXN:Transketolase, EC 2.2.1.1
   ERYTHROSE-4P + XYLULOSE-5-PHOSPHATE <=> FRUCTOSE-6P + Glyceraldehyde3-phosphate  (plastid)

9. PHOSPHORIBULOKINASE-RXN:Phosphoribulokinase, EC 2.7.1.19
   RIBULOSE-5P + ATP => D-RIBULOSE-15-P2 + ADP + H+  (plastid)

10. RIBULOSE-BISPHOSPHATE-CARBOXYLASE-RXN:Ribulose-bisphosphate carboxylase, EC 4.1.1.39
   H2O + CARBON-DIOXIDE + D-RIBULOSE-15-P2 + Weights to balance RuBP carboxygenase oxygenase balance => 2 3-Phosphoglycerate + 2 H+  (plastid)

11. PHOSGLYPHOS-RXN:Phosphoglycerate kinase, EC 2.7.2.3
   3-Phosphoglycerate + ATP <=> 1,3-Bisphospho-D-glycerate + ADP  (plastid)

12. 1.2.1.13-RXN:Glyceraldehyde-3-phosphate dehydrogenase (NADP+) (phosphorylating)
   1,3-Bisphospho-D-glycerate + NADPH + H+ => NADP + Glyceraldehyde3-phosphate + Pi  (plastid)

13. F16ALDOLASE-RXN:Fructose-bisphosphate aldolase, EC 4.1.2.13
   FRUCTOSE-16-DIPHOSPHATE <=> Glyceraldehyde3-phosphate + DIHYDROXY-ACETONE-PHOSPHATE  (cytoplasm)

14. TRIOSEPISOMERIZATION-RXN:Triosephosphate isomerase, EC 5.3.1.1
   Glyceraldehyde3-phosphate <=> DIHYDROXY-ACETONE-PHOSPHATE  (cytoplasm)

15. RIBULP3EPIM-RXN:ribulose phosphate 3-epimerase, EC 5.1.3.1
   RIBULOSE-5P <=> XYLULOSE-5-PHOSPHATE  (cytoplasm)

16. F16BDEPHOS-RXN:Fructose-bisphosphatase, EC 3.1.3.11
   H2O + FRUCTOSE-16-DIPHOSPHATE + 0.11 H+ => FRUCTOSE-6P + Pi  (cytoplasm)

17. F16BDEPHOS-RXN:Fructose-bisphosphatase, EC 3.1.3.11
   H2O + FRUCTOSE-16-DIPHOSPHATE + 0.12 H+ => Pi + FRUCTOSE-6P  (plastid)

18. PHOSGLYPHOS-RXN:Phosphoglycerate kinase, EC 2.7.2.3
   3-Phosphoglycerate + ATP + 0.16 H+ <=> 1,3-Bisphospho-D-glycerate + ADP  (cytoplasm)